One subsystem of SRR9205697.asm1 (Gibbons-Lab/2021_microbiome_course_data), a genome-scale metabolic model of an organism or community that the file does not name: 21 reactions and 15 genes.
The model file names no subsystems; reactions are grouped by the subsystem or pathway that their identifiers have in BiGG, VMH, KEGG or MetaCyc, so a group may be only a fragment of its pathway.

reaction | equation | compartment | EC | gene rule | PMID
Allantoate amidinohydrolase  reversible | Allantoate + H2O <=> (-)-Ureidoglycolate + Urea | cytosol | 3.5.3.4 | - | -
N-Formyl-L-glutamate amidohydrolase | N-Formyl-L-glutamate + H2O => Formate + L-Glutamate + H+ | cytosol | 3.5.1.68 | - | -
Histidinol-phosphate transaminase | L-Glutamate + 3-(Imidazol-4-yl)-2-oxopropyl phosphate => 2-Oxoglutarate + L-Histidinol phosphate | cytosol | 2.6.1.9 | k141_51_30 | -
Histidinol-phosphatase | H2O + L-Histidinol phosphate => L-Histidinol + Phosphate | cytosol | 3.1.3.15 | k141_51_31 or k141_59_19 | -
Histidinol dehydrogenase, cytosol | H2O + L-Histidinol + 2 NAD+ => 3 H+ + L-Histidine + 2 NADH | cytosol | 1.1.1.23 | k141_51_29 | -
Histidase r | L-Histidine => Ammonium + Urocanate | cytosol | 4.3.1.3 | k141_29_15 | -
Urocanase | H2O + Urocanate => 4-Imidazolone-5-propanoate | cytosol | 4.2.1.49 | k141_29_14 | -
4 Imidazolone 5 propanoate propionase | 4-Imidazolone-5-propanoate + H2O => N-Formimino-L-glutamate | cytosol | - | k141_29_16 | -
N Formimino L glutamate formiminohydrolase | H2O + N-Formimino-L-glutamate => Formamide + L-Glutamate | cytosol | - | - | -
Imidazolonepropionase | 4-Imidazolone-5-propanoate + H2O => N-Formimidoyl-L-glutamate | cytosol | 3.5.2.7 | k141_29_16 | -
Formimidoyltransferase cyclodeaminase | N-Formimidoyl-L-glutamate + 5,6,7,8-Tetrahydrofolate => 5-Formiminotetrahydrofolate + L-Glutamate | cytosol | 2.1.2.5, 4.3.1.4 | k141_29_13 | -
Histidinol dehydrogenase | H2O + L-Histidinol + 2 NAD+ => 3 H+ + L-Histidine + 2 NADH | cytosol | 1.1.1.23 | k141_51_29 | -
Histidinol dehydrogenase step (Histidinal forming) | L-Histidinol + NAD+ <=> H+ + L-histidinal + NADH | cytosol | - | k141_51_29 | -
Histidinol dehydrogenase (histidine forming) | H2O + L-histidinal + NAD+ => 2 H+ + L-Histidine + NADH | cytosol | - | k141_51_29 | -
Phosphoribosylpyrophosphate synthetase | ATP + Alpha-D-Ribose 5-phosphate <=> AMP + H+ + 5-Phospho-alpha-D-ribose 1-diphosphate | cytosol | 2.7.6.1 | k141_45_34 | -
ATP phosphoribosyltransferase | ATP + 5-Phospho-alpha-D-ribose 1-diphosphate => Diphosphate + 1-(5-Phosphoribosyl)-ATP | cytosol | 2.4.2.17 | k141_51_28 | -
Phosphoribosyl-ATP pyrophosphatase | H2O + 1-(5-Phosphoribosyl)-ATP => H+ + Diphosphate + 1-(5-Phosphoribosyl)-AMP | cytosol | 3.6.1.31 | k141_51_29 or k141_51_35 or k141_59_63 | -
Phosphoribosyl-AMP cyclohydrolase | H2O + 1-(5-Phosphoribosyl)-AMP => 1-(5-Phosphoribosyl)-5-[(5-phosphoribosylamino)methylideneamino]imidazole-4-carboxamide | cytosol | 3.5.4.19 | k141_51_29 or k141_51_35 | -
1-(5-phosphoribosyl)-5-[(5-phosphoribosylamino)methylideneamino)imidazole-4-carboxamide isomerase | 1-(5-Phosphoribosyl)-5-[(5-phosphoribosylamino)methylideneamino]imidazole-4-carboxamide <=> 5-[(5-phospho-1-deoxyribulos-1-ylamino)methylideneamino]-1-(5-phosphoribosyl)imidazole-4-carboxamide | cytosol | 5.3.1.16 | k141_51_33 or k141_51_34 | -
Imidazole-glycerol-3-phosphate synthase | L-Glutamine + 5-[(5-phospho-1-deoxyribulos-1-ylamino)methylideneamino]-1-(5-phosphoribosyl)imidazole-4-carboxamide => 5-Amino-1-(5-Phospho-D-ribosyl)imidazole-4-carboxamide + D-erythro-1-(Imidazol-4-yl)glycerol 3-phosphate + L-Glutamate + H+ | cytosol | 2.4.2.-, 4.1.3.- | k141_51_32 or k141_51_34 or (k141_51_32 and k141_51_34) | -
Imidazoleglycerol-phosphate dehydratase | D-erythro-1-(Imidazol-4-yl)glycerol 3-phosphate => H2O + 3-(Imidazol-4-yl)-2-oxopropyl phosphate | cytosol | 4.2.1.19 | k141_51_31 | -

Subsystem: Histidine metabolism